recon (ImNotaGit/MTA): Alkaloid biosynthesis II
Organism: Homo sapiens
5 reactions and 5 genes.

reaction | equation | compartment | EC | gene rule | PMID
COKECBESr: Carboxylesterase (cocaine) (er) | cocaine + H2O => Benzoate + ecgonine methyl ester + H+ | endoplasmic reticulum | 3.1.1.84 | CES2 | -
EGMESTr: ecgonine methyl esterase (ER) | ecgonine methyl ester + H2O => ecgonine + H+ + Methanol | endoplasmic reticulum | 3.1.1.- | AADAC | -
ECGISOr: Ecgonine isomerase (ER) | ecgonine <=> pseudoecgonine | endoplasmic reticulum | 5.1.-.- | - | -
PECGONCOATr: Pseudoecgonine CoA transferase (ER) | ATP + CoA + H+ + pseudoecgonine => AMP + Pseudoecgonyl-CoA + Diphosphate | endoplasmic reticulum | - | - | -
NMPTRCOX: N-Methylputrescine:oxygen oxidoreductase (deaminating) | N-Methylputrescine + O2 => 1-Methylpyrrolinium + Hydrogen peroxide + Ammonium | cytosol | 1.4.3.21, 1.4.3.6 | (AOC1) or (AOC2) or (AOC3) or (AOC2) | -